One subsystem of KBase model GCF_000590555.1, a genome-scale metabolic model of Corynebacterium argentoratense DSM 44202: 22 reactions and 22 genes.
The model file names no subsystems; reactions are grouped by the subsystem or pathway that their identifiers have in BiGG, VMH, KEGG or MetaCyc, so a group may be only a fragment of its pathway.

1. Orotidine-5'-phosphate:diphosphate phospho-alpha-D-ribosyl-transferase, EC 2.4.2.10
   PRPP + Orotate -> PPi + H+ + Orotidylic acid  (cytosol)
   Genes: pyrE [CARG_RS08710]
   KEGG R01870

2. orotidine-5'-phosphate carboxy-lyase (UMP-forming), EC 4.1.1.23
   H+ + Orotidylic acid -> CO2 + UMP  (cytosol)
   Genes: pyrF [CARG_RS05080]
   KEGG R00965

3. ATP:UMP phosphotransferase, EC 2.7.4.14, 2.7.4.22, 2.7.4.4
   ATP + H+ + UMP -> ADP + UDP  (cytosol)
   KEGG R00158

4. (S)-Dihydroorotate amidohydrolase, EC 3.5.2.3
   H2O + S-Dihydroorotate <-> H+ + N-Carbamoyl-L-aspartate  (cytosol)
   Genes: CARG_RS05095
   KEGG R01993

5. hydrogen-carbonate:L-glutamine amido-ligase (ADP-forming, carbamate-phosphorylating), EC 6.3.5.5
   H2O + 2 ATP + L-Glutamine + H2CO3 -> 2 ADP + Phosphate + L-Glutamate + 2 H+ + Carbamoylphosphate  (cytosol)
   Genes: carB [CARG_RS05085] and carA [CARG_RS05090]
   KEGG R00575

6. Carbamoyl-phosphate:L-aspartate carbamoyltransferase, EC 2.1.3.2
   L-Aspartate + Carbamoylphosphate -> Phosphate + H+ + N-Carbamoyl-L-aspartate  (cytosol)
   Genes: CARG_RS05100
   KEGG R01397

7. deoxyuridine:orthophosphate 2-deoxy-D-ribosyltransferase, EC 2.4.2.1, 2.4.2.23, 2.4.2.3
   Phosphate + Deoxyuridine <-> Uracil + deoxyribose-1-phosphate  (cytosol)
   Genes: CARG_RS07600
   KEGG R02484

8. uracil hydro-lyase (adding D-ribose 5-phosphate;pseudouridine-5'-phosphate-forming), EC 3.2.-.-, 4.2.1.70
   Uracil + ribose-5-phosphate -> H2O + Pseudouridine 5'-phosphate  (cytosol)
   Genes: (truA [CARG_RS01470] and truB [CARG_RS05685]) or (CARG_RS06400 and CARG_RS04400)
   KEGG R01055

9. UMP:diphosphate phospho-alpha-D-ribosyltransferase, EC 2.4.2.9
   Uracil + PRPP -> PPi + H+ + UMP  (cytosol)
   Genes: upp [CARG_RS07610] and pyrR [CARG_RS05105]
   KEGG R00966

10. ATP:UDP phosphotransferase, EC 2.7.4.6
   ATP + UDP <-> ADP + UTP  (cytosol)
   Genes: ndk [CARG_RS07355]
   KEGG R00156

11. UTP:L-glutamine amido-ligase (ADP-forming), EC 6.3.4.2
   H2O + ATP + L-Glutamine + UTP -> ADP + Phosphate + L-Glutamate + CTP + 2 H+  (cytosol)
   KEGG R00573

12. ATP:CDP phosphotransferase, EC 2.7.4.6
   ATP + CDP <-> ADP + CTP  (cytosol)
   Genes: ndk [CARG_RS07355]
   KEGG R00570

13. ATP:CMP phosphotransferase, EC 2.7.4.14, 2.7.4.25
   ATP + CMP + H+ -> ADP + CDP  (cytosol)
   KEGG R00512

14. 2'-Deoxycytidine diphosphate:oxidized-thioredoxin 2'-oxidoreductase, EC 1.17.4.1
   CDP + trdrd -> H2O + dCDP + trdox  (cytosol)
   Genes: nrdE [CARG_RS08020] and nrdF [CARG_RS08005] and nrdI [CARG_RS08025]
   KEGG R02024

15. ATP:dCDP phosphotransferase, EC 2.7.4.6
   ATP + dCDP <-> ADP + dCTP  (cytosol)
   Genes: ndk [CARG_RS07355]
   KEGG R02326

16. NADPH:oxidized-thioredoxin oxidoreductase, EC 1.6.4.5, 1.8.1.9
   NADPH + H+ + trdox <-> NADP + trdrd  (cytosol)
   Genes: CARG_RS09685 and trxB [CARG_RS09415]
   KEGG R02016

17. 2'-Deoxyuridine 5'-diphosphate:oxidized-thioredoxin 2'-oxidoreductase, EC 1.17.4.1
   UDP + trdrd -> H2O + dUDP + trdox  (cytosol)
   Genes: nrdE [CARG_RS08020] and nrdF [CARG_RS08005] and nrdI [CARG_RS08025]
   KEGG R02018

18. ATP:dUDP phosphotransferase, EC 2.7.4.6
   ATP + dUDP <-> ADP + dUTP  (cytosol)
   Genes: ndk [CARG_RS07355]
   KEGG R02331

19. dUTP nucleotidohydrolase, EC 3.6.1.19, 3.6.1.23
   H2O + dUTP -> PPi + 2 H+ + dUMP  (cytosol)
   Genes: dut [CARG_RS05410] and dut [CARG_RS02495]
   KEGG R02100

20. 5,10-Methylenetetrahydrofolate:dUMP C-methyltransferase, EC 2.1.1.45
   5-10-Methylenetetrahydrofolate + dUMP -> dTMP + Dihydrofolate  (cytosol)
   Genes: CARG_RS02650
   KEGG R02101

21. ATP:dTMP phosphotransferase, EC 2.7.4.12, 2.7.4.13, 2.7.4.9
   ATP + H+ + dTMP <-> ADP + dTDP  (cytosol)
   Genes: CARG_RS01765
   KEGG R02094

22. ATP:dTDP phosphotransferase, EC 2.7.4.6
   ATP + dTDP <-> ADP + TTP  (cytosol)
   Genes: ndk [CARG_RS07355]
   KEGG R02093

Subsystem: Pyrimidine metabolism